Lactobacillus plantarum strain FlyG11.1.6 (Tjmoutinho/Lactobacillus): Carbon fixation in photosynthetic organisms
Organism: Lactiplantibacillus plantarum
4 reactions and 7 genes.
The model file names no subsystems; reactions are grouped by the subsystem or pathway that their identifiers have in BiGG, VMH, KEGG or MetaCyc, so a group may be only a fragment of its pathway.

- Sedoheptulose 1,7-bisphosphate <-> Glycerone-phosphate + D-Erythrose4-phosphate in the cytosol. Sedoheptulose 1,7-bisphosphate D-glyceraldehyde-3-phosphate-lyase (EC 4.1.2.-, 4.1.2.13), encoded by 1590_._613_._peg_._1582.
- D-fructose-6-phosphate + Glyceraldehyde3-phosphate <-> D-Xylulose5-phosphate + D-Erythrose4-phosphate in the cytosol. D-Fructose 6-phosphate:D-glyceraldehyde-3-phosphate glycolaldehyde transferase (EC 2.2.1.1), encoded by 1590_._613_._peg_._1031 or 1590_._613_._peg_._1312 or 1590_._613_._peg_._49.
- H2O + Sedoheptulose 1,7-bisphosphate -> Phosphate + Sedoheptulose7-phosphate in the cytosol. Sedoheptulose 1,7-bisphosphate 1-phosphohydrolase (EC 3.1.3.11, 3.1.3.37), encoded by 1590_._613_._peg_._1846.
- Phosphate + D-fructose-6-phosphate -> H2O + Acetylphosphate + D-Erythrose4-phosphate in the cytosol. D-fructose-6-phosphate D-erythrose-4-phosphate-lyase (adding phosphate; acetyl-phosphate-forming) (EC 4.1.2.22), encoded by 1590_._613_._peg_._3188 or 1590_._613_._peg_._37.